Flavonoid, isoflavonoid, and polyphenol metabolism in Salmonella enterica subsp enterica serovar Enteritidis str PT23
Subsystem of AGORA2 Salmonella enterica subsp enterica serovar Enteritidis str PT23, a genome-scale metabolic model of Salmonella enterica subsp enterica serovar Enteritidis str PT23, version 2.01. It holds 22 reactions and 21 genes.

1. S-Adenosyl-L-methionine:zymosterol C-methyltransferase
   S-Adenosyl-L-methionine + zymosterol ⇌ S-Adenosyl-L-homocysteine + Fecosterol + H+  (cytosol)
   Genes: SEE23_RS29680 or WP_000816247.1

2. S-Adenosyl-L-methionine: Cycloartenol Methyltransferase
   S-Adenosyl-L-methionine + Cycloartenol ⇌ 24-Methylenecycloartanol + S-Adenosyl-L-homocysteine + H+  (cytosol)
   Genes: WP_000816247.1 or SEE23_RS29680

3. S-Adenosyl-L-methionine:cytochrome-c-L-lysine N6-methyltransferase
   Protein N6,N6-dimethyl-L-lysine + S-Adenosyl-L-methionine ⇌ Protein N6,N6,N6-trimethyl-L-lysine + S-Adenosyl-L-homocysteine  (cytosol)
   Genes: SEE23_RS41990

4. S-Adenosyl-L-methionine:calmodulin-L-lysine N6-methyltransferase
   S-Adenosyl-L-methionine + Calmodulin L-lysine ⇌ S-Adenosyl-L-homocysteine + Calmodulin N6-methyl-L-lysine + H+  (cytosol)
   Genes: SEE23_RS41990

5. S-adenosyl-L-methionine:16-methoxy-2,3-dihydro-3-hydroxytabersonine N-methyltransferase
   16-Methoxy-2,3-dihydro-3-hydroxytabersonine + S-Adenosyl-L-methionine ⇌ S-Adenosyl-L-homocysteine + Deacetoxyvindoline + H+  (cytosol)
   Genes: WP_000805487.1 or SEE23_RS35155

6. S-Adenosyl-L-methionine:5,7,4-trihydroxyflavone 4-O-methyltransferase
   S-Adenosyl-L-methionine + Apigenin ⇌ Acacetin + S-Adenosyl-L-homocysteine + H+  (cytosol)
   Genes: WP_000098879.1 or SEE23_RS28215

7. hydroxycinnamoyl-CoA:anthocyanidin 3,5-diglucoside 5-O-glucoside-6-O-hydroxycinnamoyltransferase
   Caffeoyl-CoA + Pelargonidin 3,5-di-beta-D-glucoside ⇌ CoA + H+ + Pelargonidin 3-glucoside 5-caffeoylglucoside  (cytosol)
   Genes: SEE23_RS34010

8. hydroxycinnamoyl-CoA:anthocyanidin 3,5-diglucoside 5-O-glucoside-6-O-hydroxycinnamoyltransferase
   Caffeoyl-CoA + Delphinidin 3,5-diglucoside ⇌ CoA + Delphinidin 3-glucoside 5-caffoyl-glucoside + H+  (cytosol)
   Genes: SEE23_RS34010

9. hydroxycinnamoyl-CoA:anthocyanidin 3,5-diglucoside 5-O-glucoside-6-O-hydroxycinnamoyltransferase
   4-coumaroyl-CoA(4-) + Pelargonidin 3,5-di-beta-D-glucoside ⇌ Pelargonidin 3-O-beta-D-glucoside 5-O-(6-coumaroyl-beta-D-glucoside) + CoA  (cytosol)
   Genes: SEE23_RS34010

10. hydroxycinnamoyl-CoA:anthocyanidin 3,5-diglucoside 5-O-glucoside-6-O-hydroxycinnamoyltransferase
   4-coumaroyl-CoA(4-) + Delphinidin 3,5-diglucoside ⇌ Delphinidin 3-O-beta-D-glucoside 5-O-(6-coumaroyl-beta-D-glucoside) + CoA  (cytosol)
   Genes: SEE23_RS34010

11. hydroxycinnamoyl-CoA:anthocyanidin 3,5-diglucoside 5-O-glucoside-6-O-hydroxycinnamoyltransferase
   Caffeoyl-CoA + Cyanin ⇌ Cyanidin 3-glucoside 5-caffeoylglucoside + CoA + H+  (cytosol)
   Genes: SEE23_RS34010

12. hydroxycinnamoyl-CoA:anthocyanidin 3,5-diglucoside 5-O-glucoside-6-O-hydroxycinnamoyltransferase
   4-coumaroyl-CoA(4-) + Cyanin ⇌ Cyanidin 3-O-beta-D-glucoside 5-O-(6-coumaroyl-beta-D-glucoside) + CoA  (cytosol)
   Genes: SEE23_RS34010

13. Kievitone-hydrate hydro-lyase
   Kievitone hydrate ⇌ H2O + Kievitone  (cytosol)
   Genes: SEE23_RS42850

14. 4-Methylumbelliferyl-acetate acylhydrolase
   4-Methylumbelliferyl acetate + H2O ⇌ Acetate + H+ + Hymecromone  (cytosol)
   Genes: WP_000801777.1 or SEE23_RS25415

15. Malonyl-CoA:anthranilate N-malonyltransferase
   anthranilate + Malonyl-CoA ⇌ CoA + N-Malonylanthranilate  (cytosol)
   Genes: WP_001186670.1 or SEE23_RS36985

16. (R)-mandelate:NAD+ 2-oxidoreductase
   NAD+ + (R)-Mandelate ⇌ Benzoylformate + H+ + NADH  (cytosol)
   Genes: WP_000799940.1 or SEE23_RS33270 or WP_001289141.1

17. RCH2NH2:oxygen oxidoreductase(deaminating)(flavin-containing)
   H2O + H+ + O2 + RCH2NH2 → Aldehyde + Hydrogen peroxide + Ammonium  (cytosol)
   Genes: WP_001094307.1

18. quercetin:oxygen 2,3-oxidoreductase (decyclizing)
   O2 + Quercetin ⇌ 2-Protocatechoylphloroglucinolcarboxylate + carbon monoxide  (cytosol)
   Genes: WP_000639789.1 or WP_000809969.1

19. (R)-(+)-Citronellal:NAD+ Oxidoreductase
   H2O + NAD+ + (R)-(+)-Citronellal ⇌ Citronellate + 2 H+ + NADH  (cytosol)
   Genes: SEE23_RS33270 or WP_001289141.1 or WP_000799940.1

20. (S)-(-)-Citronellal:NAD+ Oxidoreductase
   H2O + NAD+ + (S)-3,7-Dimethyloct-6-enal ⇌ Citronellate + 2 H+ + NADH  (cytosol)
   Genes: WP_000799940.1 or WP_001289141.1 or SEE23_RS33270

21. violaxanthin-neoxanthin isomerase (epoxide-opening)
   Violaxanthin ⇌ Neoxanthin  (cytosol)
   Genes: SEE23_RS45995 or SEE23_RS28765

22. violaxanthin-neoxanthin isomerase (epoxide-opening)
   9-cis-Neoxanthin ⇌ 9-cis-Violaxanthin  (cytosol)
   Genes: SEE23_RS28765 or SEE23_RS45995